Spermidine Biosynthesis I (SMP0471252)

Organism: Fusobacterium periodonticum 2_1_31
Category: Metabolite Pathway / Metabolic
Propagated by homology from SMP0002054

Description
Spermidine is formed from decarboxy-SAM and putrescine by catalyzing spermidine synthase (also knowns as polyamine aminopropyltransferase). The source of putrescine is transported from outside of cell by putrescine/spermidine ABC transporter. Decarboxy-SAM comes from S-Adenosylmethionine with catalyzation of adenosylmethionine decarboxylase and cofactors: pyruvic acid and magnesium. The other product of the aminopropyltransferase reaction is S-methyl-5'-thioadenosine (MTA), which can be recycled back to L-methionine in many organisms, but not in E. coli. Inhibition of E. coli adenosylmethionine decarboxylase by spermidine appears to be the most significant regulator of polyamine biosynthesis, probably limiting it when the intracellular spermidine concentration becomes excessive. In E. coli most intracellular spermidine is bound to nucleic acids and phospholipids. (EcoCyc)